Roseibacterium-elongatum (paromita98/RECONSTRUCTION-OF-GENOME-SCALE-METABOLIC-MODEL): ammonia assimilation cycle III
Organism: Roseicyclus elongatus
5 reactions and 2 genes.

- H2O + D-Glutamine => NH3 + D-Glutamate in the cytosol. D-Glutamine amidohydrolase (EC 3.5.1.38, 3.5.1.2), encoded by NZ_CP004372_1_2469494_2470129.
- NH3 + ATP + Undecaprenyl-diphospho-N-acetylmuramoyl-(N-acetylglucosamine)-L-alanyl-D-glutamyl-L-lysyl-D-alanyl-D-alanine => Phosphate + H+ + ADP + Undecaprenyl-diphospho-N-acetylmuramoyl-(N-acetylglucosamine)-L-alanyl-D-glutaminyl-L-lysyl-D-alanyl-D-alanine in the cytosol. glutamine synthetase, putative (EC 6.3.1.2), encoded by NZ_CP004372_1_3327982_3329277.
- NH3 + ATP + Undecaprenyl-diphospho-N-acetylmuramoyl--N-acetylglucosamine-L-ala-D-glu-meso-2-6-diaminopimeloyl-D-ala-D-ala => Phosphate + H+ + ADP + Undecaprenyl-diphospho-N-acetylmuramoyl-(N-acetylglucosamine)-L-alanyl-D-glutaminyl-meso-2,6-diaminopimeloyl-D-alanyl-D-alanine in the cytosol. glutamine synthetase, putative (EC 6.3.1.2), encoded by NZ_CP004372_1_3327982_3329277.
- NH3 + ATP + L-Glutamate => Phosphate + H+ + ADP + L-Glutamine in the cytosol. L-Glutamate:ammonia ligase (ADP-forming) (EC 6.3.1.2), encoded by NZ_CP004372_1_3327982_3329277.
- H2O + L-Glutamine => NH3 + L-Glutamate in the cytosol. L-Glutamine amidohydrolase (EC 3.5.1.38, 3.5.1.2), encoded by NZ_CP004372_1_2469494_2470129.